Glyoxylate and dicarboxylate metabolism in Paludibacter propionicigenes (strain DSM 17365 / JCM 13257 / WB4)
Subsystem of Path2Models BMID000000140296, a genome-scale metabolic model of Paludibacter propionicigenes (strain DSM 17365 / JCM 13257 / WB4). It holds 16 reactions and 22 genes.
The model assigns no subsystems; reactions are grouped by the KEGG pathway of their KEGG reaction, so a group may be only a fragment of its pathway. Arrows are two-way because the pipeline did not curate directions.

- H2O + cis-aconitate(3-) ⇌ isocitrate(3-) in the intracellular. isocitrate hydro-lyase (cis-aconitate-forming) (EC 4.2.1.3), encoded by Palpr_1041.
- H2O + cis-aconitate(3-) ⇌ citrate in the intracellular. citrate hydro-lyase (cis-aconitate-forming) (EC 4.2.1.3, 4.2.1.4), encoded by Palpr_1041 or MetaCyc_GHIQ_1064_MONOMER.
- H2O + acetyl-CoA(4-) + oxaloacetate ⇌ H(+) + CoA + citrate in the intracellular. acetyl-CoA:oxaloacetate C-acetyltransferase (thioester-hydrolysing) (EC 2.3.3.1, 2.3.3.3, 4.1.3.7), encoded by Palpr_1042 or MetaCyc_GHIQ_1065_MONOMER.
- H(+) + L-glutamine zwitterion + ADP + phosphate ⇌ NH4(+) + ATP + L-glutamate in the intracellular. L-Glutamate:ammonia ligase (ADP-forming) (EC 6.3.1.2), encoded by Palpr_1104 or MetaCyc_GHIQ_1128_MONOMER.
- glycine + (6S)-5,6,7,8-tetrahydrofolate + NAD(+) ⇌ NADH(2-) + CO(2) + NH4(+) + (6R)-5,10-methylenetetrahydrofolate in the intracellular. glycine synthase (EC 1.4.4.2, 1.8.1.4, 2.1.2.10), encoded by Palpr_2857 or Palpr_0614 or MetaCyc_GHIQ_100_MONOMER.
- (6R)-5,10-methylenetetrahydrofolate + H2O + glycine ⇌ L-serine + (6S)-5,6,7,8-tetrahydrofolate in the intracellular. 5,10-Methylenetetrahydrofolate:glycine hydroxymethyltransferase (EC 2.1.2.1), encoded by Palpr_0486 or Palpr_0614 or MetaCyc_GHIQ_499_MONOMER.
- L-serine + glyoxylate ⇌ glycine + 3-hydroxypyruvate in the intracellular. L-Serine:glyoxylate aminotransferase (EC 2.6.1.45), encoded by Palpr_0486.
- H2O + 10-formyltetrahydrofolate(2-) ⇌ H(+) + formate + (6S)-5,6,7,8-tetrahydrofolate in the intracellular. 10-Formyltetrahydrofolate amidohydrolase (EC 3.5.1.10), encoded by Palpr_2909 or MetaCyc_GHIQ_2970_MONOMER.
- H(+) + NADH(2-) + oxaloacetate ⇌ NAD(+) + (S)-malate in the intracellular. (S)-malate:NAD+ oxidoreductase (EC 1.1.1.299, 1.1.1.37, 1.1.1.38), encoded by Palpr_2611 or MetaCyc_GHIQ_2671_MONOMER.
- H(+) + NADH(2-) + glyoxylate ⇌ glycolate + NAD(+) in the intracellular. Glycolate:NAD+ oxidoreductase (EC 1.1.1.26, 1.1.1.29, 1.1.1.79), encoded by MetaCyc_GHIQ_1446_MONOMER.
- H2O + 2-phosphonatoglycolate(3-) ⇌ glycolate + phosphate in the intracellular. 2-Phosphoglycolate phosphohydrolase (EC 3.1.3.18), encoded by Palpr_1729.
- succinyl-CoA(5-) ⇌ (R)-methylmalonyl-CoA(5-) in the intracellular. (R)-Methylmalonyl-CoA CoA-carbonylmutase (EC 5.4.99.2), encoded by Palpr_1030 or Palpr_1031.
- (R)-methylmalonyl-CoA(5-) ⇌ (S)-methylmalonyl-CoA(5-) in the intracellular. Methylmalonyl-CoA epimerase (EC 5.1.99.1), encoded by Palpr_0393.
- pyruvate + glyoxylate ⇌ 4-hydroxy-2-oxoglutarate(2-) in the intracellular. 4-hydroxy-2-oxoglutarate glyoxylate-lyase (pyruvate-forming) (EC 4.1.1.3, 4.1.2.14, 4.1.3.16), encoded by Palpr_0557.
- (2S)-ethylmalonyl-CoA ⇌ (S)-ethylmalonyl-CoA in the intracellular. (2S)-ethylmalonyl-CoA epimerase (EC 5.1.99.1), encoded by Palpr_0393.
- 2 H2O + dioxygen ⇌ 2 hydrogen peroxide in the intracellular. hydrogen-peroxide:hydrogen-peroxide oxidoreductase (EC 1.11.1.21, 1.11.1.6), encoded by MetaCyc_GHIQ_2883_MONOMER.